Pathway: Biosynthesis of nucleotide sugars - Synechocystis sp. PCC 6714
KEGG pathway syj01250
Organism: Synechocystis sp. PCC 6714 (Prokaryotes > Bacteria > Cyanobacteriota > Synechocystis)
The steps and any description are KEGG's general ones. This genome's genes are matched to them by orthology.
Class: Pathway map

[UDP-MurNAc biosynthesis, Fru-6P => UDP-MurNAc (module M00995, complete in this genome)]
Step 1: D-Fructose 6-phosphate => D-Glucosamine 6-phosphate. L-Glutamine + D-Fructose 6-phosphate <=> L-Glutamate + D-Glucosamine 6-phosphate (R00768, EC 2.6.1.16). Catalysed by glutamine---fructose-6-phosphate transaminase (isomerizing): glmS (D082_35120).
Step 2: D-Glucosamine 6-phosphate => alpha-D-Glucosamine 1-phosphate. alpha-D-Glucosamine 1-phosphate <=> D-Glucosamine 6-phosphate (R02060, EC 5.4.2.10). Catalysed by phosphoglucosamine mutase: D082_28490.
Step 3: alpha-D-Glucosamine 1-phosphate => N-Acetyl-alpha-D-glucosamine 1-phosphate. Acetyl-CoA + alpha-D-Glucosamine 1-phosphate <=> CoA + N-Acetyl-alpha-D-glucosamine 1-phosphate (R05332, EC 2.3.1.157). Catalysed by bifunctional UDP-N-acetylglucosamine pyrophosphorylase / glucosamine-1-phosphate N-acetyltransferase: glmU (D082_27790).
Step 4: N-Acetyl-alpha-D-glucosamine 1-phosphate => UDP-N-acetyl-alpha-D-glucosamine. UTP + N-Acetyl-alpha-D-glucosamine 1-phosphate <=> Diphosphate + UDP-N-acetyl-alpha-D-glucosamine (R00416, EC 2.7.7.23). Catalysed by bifunctional UDP-N-acetylglucosamine pyrophosphorylase / glucosamine-1-phosphate N-acetyltransferase: glmU.
Step 5: UDP-N-acetyl-alpha-D-glucosamine => UDP-N-acetyl-3-(1-carboxyvinyl)-D-glucosamine. Phosphoenolpyruvate + UDP-N-acetyl-alpha-D-glucosamine <=> UDP-N-acetyl-3-(1-carboxyvinyl)-D-glucosamine + Orthophosphate (R00660, EC 2.5.1.7). Catalysed by UDP-N-acetylglucosamine 1-carboxyvinyltransferase: murA (D082_00660).
Step 6: UDP-N-acetyl-3-(1-carboxyvinyl)-D-glucosamine => UDP-N-acetylmuramate. UDP-N-acetylmuramate + NAD+ <=> UDP-N-acetyl-3-(1-carboxyvinyl)-D-glucosamine + NADH + H+ (R03191, EC 1.3.1.98). Catalysed by UDP-N-acetylmuramate dehydrogenase: murB (D082_08200). Alternatively: UDP-N-acetylmuramate + NADP+ <=> UDP-N-acetyl-3-(1-carboxyvinyl)-D-glucosamine + NADPH + H+ (R03192, EC 1.3.1.98). Catalysed by UDP-N-acetylmuramate dehydrogenase: murB.

[dTDP-L-Rha biosynthesis, Glc-1P => dTDP-L-Rha (module M00793, complete in this genome)]
Step 1: D-Glucose 1-phosphate => dTDP-glucose. dTTP + D-Glucose 1-phosphate <=> Diphosphate + dTDP-glucose (R02328, EC 2.7.7.24). Catalysed by glucose-1-phosphate thymidylyltransferase: rfbA (D082_05300).
Step 2: dTDP-glucose => dTDP-4-oxo-6-deoxy-D-glucose. dTDP-glucose <=> dTDP-4-oxo-6-deoxy-D-glucose + H2O (R06513, EC 4.2.1.46). Catalysed by dTDP-glucose 4,6-dehydratase: rfbB (D082_07880).
Step 3: dTDP-4-oxo-6-deoxy-D-glucose <=> dTDP-4-dehydro-beta-L-rhamnose (R06514, EC 5.1.3.13). Catalysed by dTDP-4-dehydrorhamnose 3,5-epimerase: rfbC (D082_26680).
Step 4: dTDP-4-dehydro-beta-L-rhamnose => dTDP-L-rhamnose. dTDP-L-rhamnose + NADP+ <=> dTDP-4-dehydro-beta-L-rhamnose + NADPH + H+ (R02777, EC 1.1.1.133). Catalysed by dTDP-4-dehydrorhamnose reductase: rfbD (D082_20390).

[GDP-DDmanHep biosynthesis, sedoheptulose-7P => GDP-DDmanHep (module M01028, complete in this genome)]
Step 1: Sedoheptulose 7-phosphate <=> D-glycero-alpha-D-manno-Heptose 7-phosphate (R09769, EC 5.3.1.28). Catalysed by D-sedoheptulose 7-phosphate isomerase: gmhA (D082_25980).
Step 2: D-glycero-alpha-D-manno-Heptose 7-phosphate => D-glycero-alpha-D-manno-Heptose 1,7-bisphosphate. D-glycero-alpha-D-manno-Heptose 7-phosphate + ATP <=> D-glycero-alpha-D-manno-Heptose 1,7-bisphosphate + ADP (R09770, EC 2.7.1.168). Catalysed by D-glycero-alpha-D-manno-heptose-7-phosphate kinase: lmbP (D082_22800).
Step 3: D-glycero-alpha-D-manno-Heptose 1,7-bisphosphate => D-glycero-alpha-D-manno-Heptose 1-phosphate. D-glycero-alpha-D-manno-Heptose 1,7-bisphosphate + H2O <=> D-glycero-alpha-D-manno-Heptose 1-phosphate + Orthophosphate (R09771, EC 3.1.3.83). Catalysed by D-glycero-D-manno-heptose 1,7-bisphosphate phosphatase: hisB (D082_25970).
Step 4: D-glycero-alpha-D-manno-Heptose 1-phosphate => GDP-D-glycero-alpha-D-manno-heptose. D-glycero-alpha-D-manno-Heptose 1-phosphate + GTP <=> GDP-D-glycero-alpha-D-manno-heptose + Diphosphate (R09772, EC 2.7.7.71). Catalysed by D-glycero-alpha-D-manno-heptose 1-phosphate guanylyltransferase: D082_33180.

[UDP-Glc biosynthesis, Glc => UDP-Glc (module M00549, complete in this genome)]
Step 1: alpha-D-Glucose => alpha-D-Glucose 6-phosphate. ATP + alpha-D-Glucose <=> ADP + alpha-D-Glucose 6-phosphate (R01786, EC 2.7.1.2). Catalysed by glucokinase: glk (D082_26850); glucokinase: xylR (D082_25360).
Step 2: alpha-D-Glucose 6-phosphate => D-Glucose 1-phosphate. D-Glucose 1-phosphate <=> alpha-D-Glucose 6-phosphate (R00959, EC 5.4.2.2). Catalysed by phosphoglucomutase: pgm (D082_30550).
Step 3: D-Glucose 1-phosphate => UDP-glucose. UTP + D-Glucose 1-phosphate <=> Diphosphate + UDP-glucose (R00289, EC 2.7.7.9). Catalysed by UTP---glucose-1-phosphate uridylyltransferase: D082_18750.

[GDP-Man biosynthesis, Fru-6P => GDP-Man (module M01000, complete in this genome)]
Step 1: D-Fructose 6-phosphate <=> D-Mannose 6-phosphate. D-Mannose 6-phosphate <=> D-Fructose 6-phosphate (R00772, EC 5.3.1.8). Catalysed by mannose-6-phosphate isomerase: manA (D082_00860), rfbM (D082_24470).
Step 2: D-Mannose 6-phosphate <=> D-Mannose 1-phosphate (R01818, EC 5.4.2.8). Catalysed by mannose-1-phosphate guanylyltransferase / phosphomannomutase: D082_27180.
Step 3: D-Mannose 1-phosphate => GDP-mannose. GTP + D-Mannose 1-phosphate <=> Diphosphate + GDP-mannose (R00885, EC 2.7.7.13). Catalysed by mannose-1-phosphate guanylyltransferase: rfbM (D082_00280); mannose-1-phosphate guanylyltransferase / phosphomannomutase: D082_27180.

[GDP-L-Fuc biosynthesis, GDP-Man => GDP-L-Fuc (module M01016, complete in this genome)]
Step 1: GDP-mannose => GDP-4-dehydro-6-deoxy-D-mannose. GDP-mannose <=> GDP-4-dehydro-6-deoxy-D-mannose + H2O (R00888, EC 4.2.1.47). Catalysed by GDPmannose 4,6-dehydratase: rfbD (D082_11970), yefA (D082_16080).
Step 2: GDP-4-dehydro-6-deoxy-D-mannose => GDP-L-fucose. GDP-L-fucose + NADP+ <=> GDP-4-dehydro-6-deoxy-D-mannose + NADPH + H+ (R05692, EC 1.1.1.271). Catalysed by GDP-L-fucose synthase: D082_11960.

[UDP-GlcA/GalA biosynthesis, UDP-Glc => UDP-GlcA => UDP-GalA (module M00999, complete in this genome)]
Step 1: UDP-glucose => UDP-glucuronate. UDP-glucose + H2O + 2 NAD+ <=> UDP-glucuronate + 2 NADH + 2 H+ (R00286, EC 1.1.1.22). Catalysed by UDPglucose 6-dehydrogenase: D082_04070.
Step 2: UDP-glucuronate <=> UDP-D-galacturonate (R01385, EC 5.1.3.6). Catalysed by UDP-glucuronate 4-epimerase: D082_21290.

[Further reactions]
- Sedoheptulose 7-phosphate <=> D-glycero-beta-D-manno-Heptose 7-phosphate (R05645, EC 5.3.1.28). Catalysed by D-sedoheptulose 7-phosphate isomerase: gmhA.
- D-glycero-beta-D-manno-Heptose 1,7-bisphosphate => D-glycero-beta-D-manno-Heptose 1-phosphate. D-glycero-beta-D-manno-Heptose 1,7-bisphosphate + H2O <=> D-glycero-beta-D-manno-Heptose 1-phosphate + Orthophosphate (R05647, EC 3.1.3.82). Catalysed by D-glycero-D-manno-heptose 1,7-bisphosphate phosphatase: hisB.
- CDP-3,6-dideoxy-D-glucose <=> CDP-3,6-dideoxy-D-mannose (R04266, EC 5.1.3.10). Catalysed by CDP-paratose 2-epimerase: D082_21370.
- 1,6-Anhydro-N-acetyl-beta-muramate => N-Acetylmuramic acid 6-phosphate. ATP + 1,6-Anhydro-N-acetyl-beta-muramate + H2O <=> ADP + N-Acetylmuramic acid 6-phosphate (R12755, EC 2.7.1.170). Catalysed by anhydro-N-acetylmuramic acid kinase: D082_11520.
- UDP-glucuronate => UDP-D-xylose. UDP-glucuronate <=> UDP-D-xylose + CO2 (R01384, EC 4.1.1.35). Catalysed by UDP-glucuronate decarboxylase: rfbB (D082_08400).
- UDP-N-acetyl-alpha-D-glucosamine <=> UDP-N-acetyl-D-mannosamine (R00420, EC 5.1.3.14). Catalysed by UDP-N-acetylglucosamine 2-epimerase (non-hydrolysing): D082_33690.
- UDP-glucose <=> UDP-alpha-D-galactose (R00291, EC 5.1.3.2). Catalysed by UDP-glucose 4-epimerase: D082_21710, galE (D082_29480).
- D-Glucose 1-phosphate => ADP-glucose. ATP + D-Glucose 1-phosphate <=> Diphosphate + ADP-glucose (R00948, EC 2.7.7.27). Catalysed by glucose-1-phosphate adenylyltransferase: glgC (D082_11490).
- alpha-D-Glucose 6-phosphate <=> D-Fructose 6-phosphate (R13199, EC 5.3.1.9). Catalysed by glucose-6-phosphate isomerase: pgi (D082_29530).
- UDP-glucose => UDP-6-sulfoquinovose. UDP-glucose + Sulfite <=> UDP-6-sulfoquinovose + H2O (R05775, EC 3.13.1.1). Catalysed by UDP-sulfoquinovose synthase: sqdB (D082_07080).
- D-Fructose => D-Fructose 6-phosphate. ATP + D-Fructose <=> ADP + D-Fructose 6-phosphate (R00760, EC 2.7.1.4). Catalysed by fructokinase: cscK (D082_10680).

[Modules complete in this genome]
- UDP-Glc biosynthesis, Glc => UDP-Glc (M00549)
- dTDP-L-Rha biosynthesis, Glc-1P => dTDP-L-Rha (M00793)
- UDP-GlcNAc biosynthesis, prokaryotes, Fru-6P => UDP-GlcNAc (M00909)
- UDP-MurNAc biosynthesis, Fru-6P => UDP-MurNAc (M00995)
- GDP-L-Fuc biosynthesis, GDP-Man => GDP-L-Fuc (M01016)
- GDP-DDmanHep biosynthesis, sedoheptulose-7P => GDP-DDmanHep (M01028)
- UDP-GlcA/GalA biosynthesis, UDP-Glc => UDP-GlcA => UDP-GalA (M00999)
- GDP-Man biosynthesis, Fru-6P => GDP-Man (M01000)
